A KEGG organism pathway
Organism: Burkholderia mallei SAVP1 (Prokaryotes > Bacteria > Betaproteobacteria > Burkholderia)
Genes are placed on KEGG's reference pathway by orthology. The organism may not use every step.

[Reactions]
* UDP-glucose <=> UDP-glucuronate. UDP-glucose + H2O + 2 NAD+ <=> UDP-glucuronate + 2 NADH + 2 H+ (R00286, EC 1.1.1.22). Catalysed by UDPglucose 6-dehydrogenase: ugd (BMASAVP1_A2567).
* Xylitol <=> D-Xylulose. Xylitol + NAD+ <=> D-Xylulose + NADH + H+ (R01896, EC 1.1.1.9). Catalysed by D-xylulose reductase: BMASAVP1_0068.
* D-Xylulose <=> D-Xylulose 5-phosphate. ATP + D-Xylulose <=> ADP + D-Xylulose 5-phosphate (R01639, EC 2.7.1.17). Catalysed by xylulokinase: xylB-2 (BMASAVP1_0071), xylB-1 (BMASAVP1_A0642), BMASAVP1_A0620.
* D-Glucose 1-phosphate => UDP-glucose. UTP + D-Glucose 1-phosphate <=> Diphosphate + UDP-glucose (R00289, EC 2.7.7.9). Catalysed by UTP--glucose-1-phosphate uridylyltransferase: galU-2 (BMASAVP1_1669), galU-1 (BMASAVP1_A1459).
* D-Fructuronate <=> D-Mannonate. D-Mannonate + NAD+ <=> D-Fructuronate + NADH + H+ (R02454, EC 1.1.1.57). Catalysed by fructuronate reductase: BMASAVP1_0581.
* D-Mannonate <=> 2-Dehydro-3-deoxy-D-gluconate. D-Mannonate <=> 2-Dehydro-3-deoxy-D-gluconate + H2O (R05606, EC 4.2.1.8). Catalysed by mannonate dehydratase: BMASAVP1_0583.
* L-Gulonate <=> D-Fructuronate. L-Gulonate + NAD+ <=> D-Fructuronate + NADH + H+ (R10848, EC 1.1.1.380). Catalysed by L-gulonate 5-dehydrogenase: BMASAVP1_0584.
* D-Xylose => D-Xylonolactone. D-Xylose + NAD+ <=> D-Xylonolactone + NADH + H+ (R01429, EC 1.1.1.175). Catalysed by D-xylose 1-dehydrogenase: BMASAVP1_A0403.
* 2,5-Dioxopentanoate => 2-Oxoglutarate. 2,5-Dioxopentanoate + NADP+ + H2O <=> 2-Oxoglutarate + NADPH + H+ (R00264, EC 1.2.1.26). Catalysed by 2,5-dioxopentanoate dehydrogenase: BMASAVP1_1189.
* D-Ribulose 5-phosphate <=> D-Xylulose 5-phosphate (R01529, EC 5.1.3.1). Catalysed by ribulose-phosphate 3-epimerase: rpe (BMASAVP1_0642).
* D-Ribulose <=> D-Ribulose 5-phosphate. ATP + D-Ribulose <=> ADP + D-Ribulose 5-phosphate (R01526, EC 2.7.1.16). Catalysed by ribulokinase: BMASAVP1_A1638.
* D-Ribulose 1-phosphate <=> Glycerone phosphate + Glycolaldehyde (R12696, EC 4.1.2.17). Catalysed by L-fuculose-phosphate aldolase: BMASAVP1_A0957.
* L-Ribulose <=> L-Ribulose 5-phosphate. ATP + L-Ribulose <=> ADP + L-Ribulose 5-phosphate (R02439, EC 2.7.1.16). Catalysed by ribulokinase: BMASAVP1_A1638.
* D-Arabitol <=> D-Xylulose. D-Arabitol + NAD+ <=> D-Xylulose + NADH + H+ (R05604, EC 1.1.1.11). Catalysed by D-arabinitol 4-dehydrogenase: BMASAVP1_A0643.

The pathway described above: Pentose and glucuronate interconversions - Burkholderia mallei SAVP1
KEGG pathway bmv00040
Class: Metabolism > Carbohydrate metabolism
